Citric Acid Cycle in Delftia acidovorans SPH 1
Subsystem of EMBL GEMs Delftia acidovorans SPH 1, a genome-scale metabolic model of Delftia acidovorans SPH 1. It holds 11 reactions and 18 genes.
The model file names no subsystems; reactions are grouped by the subsystem or pathway that their identifiers have in BiGG, VMH, KEGG or MetaCyc, so a group may be only a fragment of its pathway.

1. Oxoglutarate dehydrogenase (dihydrolipoamide S-succinyltransferase), EC 2.3.1.61
   Coenzyme A + S Succinyldihydrolipoamide => Succinyl-CoA + Dihydrolipoamide  (cytosol)
   Genes: WP_012205330.1

2. Succinyl-CoA synthetase (ADP-forming), EC 6.2.1.5
   ATP + Coenzyme A + Succinate <=> ADP + Phosphate + Succinyl-CoA  (cytosol)
   Genes: WP_012202800.1 and WP_012202801.1

3. Fumarase, EC 4.2.1.2
   Fumarate + H2O <=> L-Malate  (cytosol)
   Genes: WP_012203367.1 or WP_012204538.1 or WP_012204539.1

4. Malate dehydrogenase, EC 1.1.1.37
   L-Malate + Nicotinamide adenine dinucleotide <=> H+ + Nicotinamide adenine dinucleotide - reduced + Oxaloacetate  (cytosol)
   Genes: WP_012204349.1

5. Citrate synthase, EC 2.3.3.3
   Acetyl-CoA + H2O + Oxaloacetate => Citrate + Coenzyme A + H+  (cytosol)
   Genes: WP_012204342.1 or WP_012206707.1

6. Aconitase, EC 4.2.1.3
   Citrate <=> Isocitrate  (cytosol)
   Genes: WP_012204353.1 or WP_012204361.1 or WP_012206354.1

7. Aconitase (half-reaction B, Isocitrate hydro-lyase), EC 4.2.1.3
   Cis-Aconitate + H2O <=> Isocitrate  (cytosol)
   Genes: WP_012204353.1 or WP_012204361.1 or WP_012206354.1

8. Isocitrate dehydrogenase (NADP), EC 1.1.1.42
   Isocitrate + Nicotinamide adenine dinucleotide phosphate <=> 2-Oxoglutarate + CO2 + Nicotinamide adenine dinucleotide phosphate - reduced  (cytosol)
   Genes: WP_012205473.1 or WP_012205489.1

9. 2-Oxogluterate dehydrogenase, EC 2.3.1.61
   2-Oxoglutarate + Coenzyme A + Nicotinamide adenine dinucleotide => CO2 + Nicotinamide adenine dinucleotide - reduced + Succinyl-CoA  (cytosol)
   Genes: (WP_012205329.1 and WP_012205330.1 and WP_012205803.1) or (WP_012205329.1 and WP_012205330.1 and WP_043781860.1)

10. Aconitase (half-reaction A, Citrate hydro-lyase), EC 4.2.1.3
   Citrate <=> Cis-Aconitate + H2O  (cytosol)
   Genes: WP_012204353.1 or WP_012204361.1 or WP_012206354.1

11. Citrate lyase, EC 4.1.3.6
   Citrate => Acetate + Oxaloacetate  (cytosol)
   Genes: WP_012202141.1